metaCycRxns (SysBioChalmers/RAVEN): tetrahydromethanopterin biosynthesis
Organism: an organism or community that the file does not name
14 reactions.

- Dihydroneopterin → 6-hydroxymethyl dihydropterin + Glycolaldehyde. 2-Amino-4-hydroxy-6-(D-erythro-1,2,3-trihydroxypropyl)-7,8- (EC 4.1.2.25), no gene assigned.
- 2 2-Hydroxyglutaryl-CoA-Dehydratases + 6-hydroxymethyl dihydropterin + A(H2) + 2 5,10-Methylenetetrahydromethanopterin + 2 S-Adenosyl-L-methionine → 2 4Fe-4S+2 + an oxidized electron carrier + 2 5'-Deoxyadenosine + 2 7,8-Dihydromethanopterin + 2-amino-6-[1-hydroxyethyl]-7-methyl-7,8-dihydropterin + 2 L-Methionine. RXN-15732, no gene assigned. PMID 25002541.
- 7,8-Dihydromethanopterin + A(H2) → an oxidized electron carrier + H4MPT. RXN-15555 (EC 1.5.99.15), no gene assigned.
- ATP + 2-amino-6-[1-hydroxyethyl]-7-methyl-7,8-dihydropterin → AMP + [1-(2-amino-7-methyl-4-oxo-7,8-dihydro-3H-pteridin-6-yl)]ethyl diphosphate + H+. RXN-15733 (EC 2.7.6.3), no gene assigned.
- [1-(2-amino-7-methyl-4-oxo-7,8-dihydro-3H-pteridin-6-yl)]ethyl diphosphate + (1S)-1-(4-aminophenyl)-1,4-anhydro-5-O-phosphonato-D-ribitol → [1-(2-amino-7-methyl-4-oxo-7,8-dihydro-3H-pteridin-6-yl)]ethyl-4-(beta-D-ribofuranosyl)aminobenzene 5'-phosphate + PPi. RXN-15734 (EC 2.5.1.105), no gene assigned.
- [1-(2-amino-7-methyl-4-oxo-7,8-dihydro-3H-pteridin-6-yl)]ethyl-4-(beta-D-ribofuranosyl)aminobenzene 5'-phosphate + A(H2) → an oxidized electron carrier + 7,8-H2pterin-6-ylmethyl-l-(4-aminophenyl)-1-deoxy-D-ribitol 5'-phosphate. RXN-10010, no gene assigned. PMID 21634403.
- 7,8-H2pterin-6-ylmethyl-l-(4-aminophenyl)-1-deoxy-D-ribitol 5'-phosphate + H2O → 7,8-H2pterin-6-ylmethyl-l-(4-aminophenyl)-1-deoxy-D-ribitol + Phosphate. RXN-10011, no gene assigned.
- 7,8-H2pterin-6-ylmethyl-l-(4-aminophenyl)-1-deoxy-D-ribitol + PRPP → 7,8-H2pterin-6-ylmethyl-l-(4-aminophenyl)-1-deoxy-5-[1-alpha -D- ribofuranosyl 5-phosphate]-D-ribitol + PPi. RXN-10012, no gene assigned.
- ATP + 7,8-H2pterin-6-ylmethyl-l-(4-aminophenyl)-1-deoxy-5-[1-alpha -D- ribofuranosyl 5-phosphate]-D-ribitol → AMP + 7,8-H2pterin-6-ylmethyl-l-(4-aminophenyl)-1-deoxy-5-[1-alpha -D- ribofuranosyl triphosphate]-D-ribitol. RXN-10013, no gene assigned.
- 7,8-H2pterin-6-ylmethyl-l-(4-aminophenyl)-1-deoxy-5-[1-alpha -D- ribofuranosyl triphosphate]-D-ribitol + (S)-2-Hydroxyglutarate → 7,8-Dihydromethanopterin + PPi. RXN-10014, no gene assigned.
- Chorismate → 4-Hydroxybenzoate + Pyruvate. chorismate pyruvate-lyase (4-hydroxybenzoate-forming) (EC 4.1.3.40), no gene assigned.
- 4-Hydroxybenzoate + H+ + PRPP → CO2 + (1S)-1,4-anhydro-1-(4-hydroxyphenyl)-5-O-phosphonato-D-ribitol + PPi. 5-phospho-alpha-D-ribose 1-diphosphate:4-aminobenzoate 5-phospho-beta-D-ribofuranosyltransferase (decarboxylating) (EC 2.4.2.54), no gene assigned.
- ATP + (1S)-1,4-anhydro-1-(4-hydroxyphenyl)-5-O-phosphonato-D-ribitol + L-Aspartate → ADP + 4-(beta-D-ribofuranosyl)-N-succinylaminobenzene 5'-phosphate + 2 H+ + Phosphate. RXN-15741, no gene assigned.
- 4-(beta-D-ribofuranosyl)-N-succinylaminobenzene 5'-phosphate → (1S)-1-(4-aminophenyl)-1,4-anhydro-5-O-phosphonato-D-ribitol + Fumarate. RXN-15742, no gene assigned.